Gut microbiome atlas model msp_0243: Aminobenzoate degradation
Organism: [Clostridium] sp. CAG:253 (metagenomic species pangenome msp_0243)
3 reactions.
The model file names no subsystems; reactions are grouped by the subsystem or pathway that their identifiers have in BiGG, VMH, KEGG or MetaCyc, so a group may be only a fragment of its pathway.

1. Benzoyl phosphate phosphohydrolase (rxn01034), EC 3.6.1.7
   H2O + Benzoyl phosphate -> Phosphate + 2 H+ + Benzoate  (cytosol)

2. Nitrile aminohydrolase (rxn03870), EC 3.5.5.1
   2 H2O + Cyanobenzene <-> NH3 + Benzoate  (cytosol)

3. NADPH:p-benzoquinone oxidoreductase (rxn03558), EC 1.6.5.6, 1.6.5.2
   NADPH + H+ + Chinone -> NADP + Quinol  (cytosol)